One subsystem of JB_bin_30_pep (JianfengLiu1/Biohydrogen_GEMs_iMeta), a genome-scale metabolic model of an organism or community that the file does not name: 16 reactions and 2 genes.
The model file names no subsystems; reactions are grouped by the subsystem or pathway that their identifiers have in BiGG, VMH, KEGG or MetaCyc, so a group may be only a fragment of its pathway.

1. DATP:cytidine 5'-phosphotransferase, EC 2.7.1.48
   Cytidine + DATP → CMP + DADP + H+  (cytosol)
   Genes: JB_bin_30_GM000561

2. DATP:uridine 5'-phosphotransferase, EC 2.7.1.48
   DATP + Uridine → DADP + H+ + UMP  (cytosol)
   Genes: JB_bin_30_GM000561

3. DCMP deaminase, EC 3.5.4.12
   DCMP + H2O + H+ → DUMP + Ammonium  (cytosol)
   Genes: JB_bin_30_GM000431

4. Thymidylate synthase (FAD dependent), EC 2.1.1.148
   DUMP + H+ + 5,10-Methylenetetrahydrofolate + NADPH → DTMP + NADP+ + 5,6,7,8-Tetrahydrofolate  (cytosol)

5. DCTP:cytidine 5'-phosphotransferase, EC 2.7.1.48
   Cytidine + DCTP → CMP + DCDP + H+  (cytosol)
   Genes: JB_bin_30_GM000561

6. DCTP:uridine 5'-phosphotransferase, EC 2.7.1.48
   DCTP + Uridine → DCDP + H+ + UMP  (cytosol)
   Genes: JB_bin_30_GM000561

7. DGTP:cytidine 5'-phosphotransferase, EC 2.7.1.48
   Cytidine + DGTP → CMP + DGDP + H+  (cytosol)
   Genes: JB_bin_30_GM000561

8. DGTP:uridine 5'-phosphotransferase, EC 2.7.1.48
   DGTP + Uridine → DGDP + H+ + UMP  (cytosol)
   Genes: JB_bin_30_GM000561

9. DTTP:cytidine 5'-phosphotransferase, EC 2.7.1.48
   Cytidine + DTTP → CMP + DTDP + H+  (cytosol)
   Genes: JB_bin_30_GM000561

10. DTTP:uridine 5'-phosphotransferase, EC 2.7.1.48
   DTTP + Uridine → DTDP + H+ + UMP  (cytosol)
   Genes: JB_bin_30_GM000561

11. DUTP:cytidine 5'-phosphotransferase, EC 2.7.1.48
   Cytidine + DUTP ⇌ CMP + DUDP + H+  (cytosol)
   Genes: JB_bin_30_GM000561

12. DUTP:uridine 5'-phosphotransferase, EC 2.7.1.48
   DUTP + Uridine → DUDP + H+ + UMP  (cytosol)
   Genes: JB_bin_30_GM000561

13. ITP:cytidine 5'-phosphotransferase, EC 2.7.1.48
   Cytidine + ITP → CMP + H+ + IDP  (cytosol)
   Genes: JB_bin_30_GM000561

14. Uridine kinase (ITP:Uridine), EC 2.7.1.48
   ITP + Uridine → H+ + IDP + UMP  (cytosol)
   Genes: JB_bin_30_GM000561

15. UTP:cytidine 5'-phosphotransferase, EC 2.7.1.48
   Cytidine + UTP → CMP + H+ + UDP  (cytosol)
   Genes: JB_bin_30_GM000561

16. UTP:uridine 5'-phosphotransferase, EC 2.7.1.48
   Uridine + UTP → H+ + UDP + UMP  (cytosol)
   Genes: JB_bin_30_GM000561

Subsystem: Pyrimidine metabolism